A KEGG organism pathway
Organism: Wolbachia endosymbiont of Drosophila simulans wNo (Prokaryotes > Bacteria > Alphaproteobacteria > Wolbachia)
Projected from a reference pathway through KEGG orthologs, so not all of it need apply to this organism.

Genes
wNo_03060: Putative outer membrane protein [K12340]
secD (wNo_01460): Protein-export membrane protein SecD [K03072]
secF (wNo_00020): Protein-export membrane protein SecF [K03074]
secE (wNo_02635): preprotein translocase subunit SecE [K03073]
wNo_08850: Preprotein translocase, SecG subunit [K03075]
secY (wNo_08410): Preprotein translocase subunit SecY [K03076]
wNo_08900: Preprotein translocase, YajC subunit [K03210]
oxaA (wNo_00040): Membrane protein OxaA [K03217]
secA (wNo_10460): Protein translocase subunit SecA [K03070; EC 7.4.2.8]
ftsY (wNo_10810): Signal recognition particle protein FtsY [K03110]
secB (wNo_06460): Protein-export protein SecB [K03071]
ffh (wNo_07560): Signal recognition particle protein [K03106; EC 3.6.5.4]
tatA (wNo_00470): sec-independent protein translocase protein, TatA/E family [K03116]
wNo_09950: Sec-independent protein translocase, TatC [K03118]
wNo_03010: Type IV secretion system protein VirB3, putative [K03198]
wNo_10730: Type IV secretion system protein VirB9 [K03204]
wNo_05440: Type IV secretion system protein VirB9, putative [K03204]
wNo_02960: Type IV secretion system protein VirB6, putative [K03201]
wNo_02970: Type IV secretion system protein VirB6, putative [K03201]
wNo_02980: Type IV secretion system protein VirB6, putative [K03201]
virB6 (wNo_02990): Type IV secretion system protein VirB6, putative [K03201]
wNo_10720: Type IV secretion system protein VirB8 [K03203]
wNo_09430: Type IV secretion system protein VirB8, putative [K03203]
wNo_10740: Type IV secretion system protein VirB10 [K03195]
wNo_03320: Type IV secretion system protein VirB4 [K03199; EC 7.4.2.8]
wNo_03000: Type IV secretion system protein VirB4 [K03199; EC 7.4.2.8]
wNo_10750: Type IV secretion system protein VirB11 [K03196; EC 7.4.2.8]
wNo_10760: Type IV secretion system protein VirD4 [K03205; EC 7.4.2.8]

Name of this pathway: Bacterial secretion system - Wolbachia endosymbiont of Drosophila simulans wNo
KEGG pathway wed03070
Class: Environmental Information Processing > Membrane transport
